Pyruvate metabolism in Homo sapiens
Subsystem of backUp (SysBioChalmers/LiverCellMetabolismSimulation), a genome-scale metabolic model of Homo sapiens. It holds 33 reactions and 42 genes.

- acetaldehyde + H2O + NAD+ -> acetate + H+ + NADH in the cytosol. HMR_1568 (EC 1.2.1.4, 1.2.1.5), encoded by ALDH3B1 or ALDH3A1 or ALDH3B2 or ALDH1A3.
- malate + NAD+ -> CO2 + H+ + NADH + pyruvate in the mitochondrion. HMR_4087 (EC 1.1.1.38, 1.1.1.39), encoded by ME2 or ME3.
- ATP + H+ + HCO3- + pyruvate -> ADP + OAA + Pi in the mitochondrion. HMR_4143 (EC 6.4.1.1), encoded by PC.
- GTP + OAA -> CO2 + GDP + PEP in the mitochondrion. HMR_4103 (EC 4.1.1.32), encoded by PCK2.
- H+ + NADH + pyruvate <-> L-lactate + NAD+ in the mitochondrion. HMR_4280 (EC 1.1.1.27), encoded by LDHA.
- malate + NADP+ -> CO2 + H+ + NADPH + pyruvate in the cytosol. HMR_4089 (EC 1.1.1.38, 1.1.1.40), encoded by RWDD2A or ME1.
- D-lactate + NAD+ <-> H+ + NADH + pyruvate in the cytosol. HMR_8512 (EC 1.1.2.4), encoded by LDHD.
- malate + NADP+ -> CO2 + H+ + NADPH + pyruvate in the mitochondrion. HMR_4091 (EC 1.1.1.38, 1.1.1.40), encoded by ME2 or ME3.
- acetyl-CoA + H2O -> acetate + CoA in the cytosol. HMR_4093 (EC 3.1.2.1), encoded by ACOT12.
- acetyl-CoA + H2O -> acetate + CoA in the mitochondrion. HMR_4095 (EC 3.1.2.1), encoded by ACOT12.
- GTP + OAA -> CO2 + GDP + PEP in the cytosol. HMR_4101 (EC 4.1.1.32), encoded by PCK1.
- CDP + PEP -> CTP + pyruvate in the cytosol. HMR_4193 (EC 2.7.1.40), encoded by PKM or PKLR.
- acetone + H+ + NADPH + O2 -> H2O + hydroxyacetone + NADP+ in the cytosol. HMR_8498, encoded by CYP2E1.
- H+ + hydroxyacetone + NADPH + O2 -> 2 H2O + methylglyoxal + NADP+ in the cytosol. HMR_8499, encoded by CYP2E1.
- GSH + methylglyoxal -> (R)-S-lactoylglutathione in the cytosol. HMR_3853 (EC 4.4.1.5), encoded by GLO1 or GLOD4.
- (R)-S-lactoylglutathione + H2O -> D-lactate + GSH in the cytosol. HMR_3857 (EC 3.1.2.6), encoded by HAGH or HAGHL.
- D-lactate [cytosol] + 2 ferricytochrome C [mitochondrion] -> 2 ferrocytochrome C [mitochondrion] + 2 H+ [cytosol] + pyruvate [cytosol]. (R)-Lactate:Ferricytochrome-C 2-Oxidoreductase (EC 1.1.2.4), encoded by LDHD or CYB5D1.
- (R)-S-lactoylglutathione + H+ + NADH <-> D-lactaldehyde + GSH + NAD+ in the cytosol. HMR_8502 (EC 1.1.1.1), encoded by ADHFE1 or ADH6 or ADH1A or ADH7 or ADH1B or ADH5 or ADH4 or ADH1C.
- D-lactaldehyde + H2O + NAD+ -> D-lactate + H+ + NADH in the cytosol. HMR_8504 (EC 1.2.1.3), encoded by ALDH3A2 or ALDH2 or ALDH1B1 or ALDH9A1 or ALDH7A1.
- D-lactaldehyde + H+ + NADPH -> NADP+ + propane-1,2-diol in the cytosol. HMR_8509 (EC 1.1.1.21, 1.1.1.2), encoded by AKR7A2 or AKR1B1 or AKR1A1.
- NAD+ + propane-1,2-diol -> D-lactaldehyde + H+ + NADH in the cytosol. HMR_8507, encoded by ADHFE1 or ADH6 or PTGR3 or ADH1A or ADH7 or ADH1B or ADH5 or ADH4 or ADH1C.
- NAD+ + propane-1,2-diol -> H+ + lactaldehyde + NADH in the cytosol. HMR_8508, encoded by ADHFE1 or ADH6 or PTGR3 or ADH1A or ADH7 or ADH1B or ADH5 or ADH4 or ADH1C.
- H+ + lactaldehyde + NADPH -> NADP+ + propane-1,2-diol in the cytosol. Propane-1, 2-Diol:NAD+ 1-Oxidoreductase (EC 1.1.1.21), encoded by AKR1B1 or AKR1B10.
- H2O + lactaldehyde + NAD+ -> H+ + L-lactate + NADH in the cytosol. HMR_8503 (EC 1.2.1.4, 1.2.1.5), encoded by ALDH3B1 or ALDH3A2 or ALDH3A1 or ALDH3B2 or ALDH9A1 or ALDH7A1 or ALDH1A3.
- 2 ferricytochrome C [mitochondrion] + L-lactate [cytosol] -> 2 ferrocytochrome C [mitochondrion] + 2 H+ [cytosol] + pyruvate [cytosol]. HMR_8514 (EC 1.1.2.4), encoded by LDHD or CYB5D1.
- H+ + methylglyoxal + NADH -> lactaldehyde + NAD+ in the cytosol. HMR_3854 (EC 1.1.1.21), encoded by AKR1B1 or AKR1B10.
- H+ + methylglyoxal + NADPH -> hydroxyacetone + NADP+ in the cytosol. HMR_8497 (EC 1.1.1.21, 1.1.1.2), encoded by AKR7A2 or AKR1B1 or AKR1A1.
- H+ + hydroxyacetone + NADPH -> NADP+ + propane-1,2-diol in the cytosol. HMR_8500 (EC 1.1.1.21, 1.1.1.2), encoded by AKR7A2 or AKR1B1 or AKR1A1.
- H+ + methylglyoxal + NADPH -> D-lactaldehyde + NADP+ in the cytosol. HMR_8501 (EC 1.1.1.79, 1.1.1.81), encoded by GRHPR.
- H2O + lactaldehyde + NAD+ -> H+ + L-lactate + NADH in the mitochondrion. HMR_8506 (EC 1.2.1.3), encoded by ALDH3A2 or ALDH2 or ALDH1B1 or ALDH9A1 or ALDH7A1.
- (R)-S-lactoylglutathione + H2O -> D-lactate + GSH in the mitochondrion. HMR_8511 (EC 3.1.2.6), encoded by HAGH or HAGHL.
- DHAP -> methylglyoxal + Pi in the cytosol. HMR_8516, encoded by AUH.
- GAP -> methylglyoxal + Pi in the cytosol. HMR_8517 (EC 4.2.3.3), no gene assigned.

Genes: ALDH3B1, ALDH3A1, ALDH3B2, ALDH1A3, GLO1, GLOD4, AKR1B1, AKR1B10, HAGH, HAGHL, LDHD, CYB5D1, ME2, ME3, RWDD2A, ME1, ACOT12, PCK1, PCK2, PC, PKM, PKLR, AKR7A2, AKR1A1, CYP2E1, GRHPR, ADHFE1, ADH6, ADH1A, ADH7, ADH1B, ADH5, ADH4, ADH1C, ALDH3A2, ALDH9A1, ALDH7A1, ALDH2, ALDH1B1, PTGR3, AUH, LDHA